Paracoccus_MinimalMedia_sMMO (Riemer1818/cattlelyst_models_2021): Butanoate metabolism
Organism: Paracoccus denitrificans
3 reactions and 13 genes.
The model file names no subsystems; reactions are grouped by the subsystem or pathway that their identifiers have in BiGG, VMH, KEGG or MetaCyc, so a group may be only a fragment of its pathway.

- NAD + BDOH <=> NADH + H+ + ACTN in the cytosol_0. R Butane 2 3 diol NAD plus oxidoreductase (EC 1.1.1.4), encoded by fig|266.10.peg.2922 or fig|266.10.peg.2923 or fig|266.10.peg.3349.
- ACTN <=> (S)-Acetoin in the cytosol_0. Acetoin racemase (EC 5.1.2.4), encoded by fig|266.10.peg.2308.
- ATP + CoA + Acetoacetate => PPi + AMP + H+ + Acetoacetyl-CoA in the cytosol_0. Acetoacetate:CoA ligase (AMP-forming) (EC 6.2.1.16), encoded by (fig|266.10.peg.2720 or fig|266.10.peg.4696 or fig|266.10.peg.4012 or fig|266.10.peg.4579 or fig|266.10.peg.2644 or fig|266.10.peg.4075 or fig|266.10.peg.3144 or fig|266.10.peg.4628 or fig|266.10.peg.3240) and unknown gene.

Genes: fig|266.10.peg.2922, fig|266.10.peg.2923, fig|266.10.peg.3349, fig|266.10.peg.2308, fig|266.10.peg.2720, fig|266.10.peg.4696, fig|266.10.peg.4012, fig|266.10.peg.4579, fig|266.10.peg.2644, fig|266.10.peg.4075, fig|266.10.peg.3144, fig|266.10.peg.4628, fig|266.10.peg.3240